One subsystem of KBase model GCF_000024385.1, a genome-scale metabolic model of Thermomonospora curvata DSM 43183: 11 reactions and 9 genes.
The model file names no subsystems; reactions are grouped by the subsystem or pathway that their identifiers have in BiGG, VMH, KEGG or MetaCyc, so a group may be only a fragment of its pathway.

1. CoA:apo-[acyl-carrier-protein] pantetheinephosphotransferase, EC 2.7.8.-, 2.7.8.7
   CoA + apo-ACP <=> Adenosine 3-5-bisphosphate + ACP  (cytosol)
   Genes: TCUR_RS20960

2. ATP:pantothenate 4'-phosphotransferase, EC 2.7.1.33
   ATP + PAN <=> ADP + H+ + 4-phosphopantothenate  (cytosol)
   Genes: TCUR_RS22055 or TCUR_RS20985

3. (R)-4'-Phosphopantothenate:L-cysteine ligase, EC 6.3.2.5
   CTP + L-Cysteine + 4-phosphopantothenate => PPi + CMP + 2 H+ + (R)-4'-Phosphopantothenoyl-L-cysteine  (cytosol)
   Genes: TCUR_RS14820

4. N-[(R)-4'-Phosphopantothenoyl]-L-cysteine carboxy-lyase, EC 4.1.1.36
   H+ + (R)-4'-Phosphopantothenoyl-L-cysteine => CO2 + Phosphopantetheine  (cytosol)
   Genes: TCUR_RS14820

5. ATP:pantetheine-4'-phosphate adenylyltransferase, EC 2.7.7.3
   ATP + Phosphopantetheine <=> PPi + Dephospho-CoA  (cytosol)
   Genes: TCUR_RS16925

6. ATP:dephospho-CoA 3'-phosphotransferase, EC 2.7.1.24
   ATP + Dephospho-CoA => ADP + CoA + H+  (cytosol)
   Genes: TCUR_RS14040

7. (R)-4'-Phosphopantothenate:L-cysteine ligase, EC 6.3.2.5, 6.3.2.51
   ATP + L-Cysteine + 4-phosphopantothenate => PPi + AMP + 2 H+ + (R)-4'-Phosphopantothenoyl-L-cysteine  (cytosol)
   Genes: TCUR_RS14820

8. (R)-Pantoate:NADP+ 2-oxidoreductase, EC 1.1.1.169
   NADP + Pantoate <=> NADPH + H+ + 2-Dehydropantoate  (cytosol)
   Genes: TCUR_RS17505

9. 5,10-Methylenetetrahydrofolate:3-methyl-2-oxobutanoate hydroxymethyltransferase, EC 2.1.2.11
   H2O + 3-Methyl-2-oxobutanoate + 5-10-Methylenetetrahydrofolate <=> Tetrahydrofolate + 2-Dehydropantoate  (cytosol)
   Genes: TCUR_RS15335

10. 2,3-Dihydroxy-3-methylbutanoate:NADP+ oxidoreductase (isomerizing), EC 1.1.1.86
   NADPH + H+ + ALCTT <=> NADP + 2,3-Dihydroxy-isovalerate  (cytosol)
   Genes: TCUR_RS17505

11. 2,3-Dihydroxy-3-methylbutanoate hydro-lyase, EC 4.2.1.9
   2,3-Dihydroxy-isovalerate => H2O + 3-Methyl-2-oxobutanoate  (cytosol)
   Genes: TCUR_RS06615

Genes: TCUR_RS14820, TCUR_RS06615, TCUR_RS14040, TCUR_RS16925, TCUR_RS20960, TCUR_RS22055, TCUR_RS20985, TCUR_RS17505, TCUR_RS15335

Subsystem: Pantothenate and CoA biosynthesis